# De Novo Triacylglycerol Biosynthesis TG(24:0/20:0/24:1(15Z)) (SMP0134521)

Organism: Mus musculus
Category: Metabolite Pathway / Metabolic

## Summary
A triglyceride (TG, triacylglycerol, TAG, or triacylglyceride) is an ester derived from glycerol and three fatty acids. Triglycerides are the main constituents of body fat in humans and other animals, as well as vegetable fat. They are also present in the blood to enable the bidirectional transference of adipose fat and blood glucose from the liver, and are a major component of human skin oils. (Wikipedia) De novo biosynthesis of triglycerides is also known as the phosphatidic acid pathway, and it is mainly associated with the liver and adipose tissue. All membrane-localized enzymes are coloured dark green in the image. First, dihydroxyacetone phosphate (or glycerone phosphate) from glycolysis is used by the cytosolic enzyme glycerol-3-phosphate dehydrogenase [NAD(+)] to synthesize sn-glycerol 3-phosphate. Second, the mitochondrial outer membrane enzyme glycerol-3-phosphate acyltransferase esterifies an acyl-group to the sn-1 position of sn-glycerol 3-phosphate to form 1-acyl-sn-glycerol 3-phosphate (lysophosphatidic acid or LPA). The next three steps are localized to the endoplasmic reticulum membrane. The enzyme 1-acyl-sn-glycerol-3-phosphate acyltransferase converts LPA into phosphatidic acid (1,2-diacyl-sn-glycerol 3-phosphate) by esterifying an acyl-group to the sn-2 position of the glycerol backbone. Next, magnesium-dependent phosphatidate phosphatase catalyzes the conversion of phosphatidic acid into diacylglycerol. Last, the enzyme diacylglycerol O-acyltransferase synthesizes triacylglycerol from diacylglycerol and a fatty acyl-CoA.

## Proteins
Glycerol-3-phosphate dehydrogenase [NAD(+)], cytoplasmic (Gpd1, P13707)

## Metabolites
Coenzyme A; DG(24:0/20:0/0:0); Dihydroxyacetone phosphate; Eicosanoyl-CoA; Glycerol 3-phosphate; Hydrogen Ion; LysoPA(24:0/0:0); NAD; NADH; Nervonoyl-CoA; PA(24:0/20:0); Phosphate; Tetracosanoyl-CoA  ; TG(24:0/20:0/24:1(15Z)); Water

## Reactions among these elements
1. Dihydroxyacetone phosphate + NADH => Glycerol 3-phosphate + NAD; catalysed by Glycerol-3-phosphate dehydrogenase [NAD(+)], cytoplasmic (Gpd1)
2. Tetracosanoyl-CoA   + Glycerol 3-phosphate => Coenzyme A + LysoPA(24:0/0:0); catalysed by Glycerol-3-phosphate acyltransferase (Gpam)
3. LysoPA(24:0/0:0) + Eicosanoyl-CoA => Coenzyme A + PA(24:0/20:0); catalysed by 1-Acyl-sn-glycerol-3-phosphate acyltransferase
4. PA(24:0/20:0) + Water => DG(24:0/20:0/0:0) + Phosphate; catalysed by Phosphatidate phosphatase
5. DG(24:0/20:0/0:0) + Nervonoyl-CoA => TG(24:0/20:0/24:1(15Z)) + Coenzyme A; catalysed by Diacylglycerol O-acyltransferase

## References
PMID 3027100, PMID 3755721, PMID 3015943, PMID 1721057, PMID 16682971, PMID 16141072, PMID 9299423, PMID 14656967, PMID 15367102, PMID 11792863, PMID 11138012, PMID 9789033